Citric acid cycle in Rothia dentocariosa ATCC 17931
Subsystem of AGORA 1.03 Rothia dentocariosa ATCC 17931, a genome-scale metabolic model of Rothia dentocariosa ATCC 17931. It holds 20 reactions and 17 genes.

1. Citrate Lyase, EC 4.1.3.6
   Citrate → acetate + Oxaloacetate  (cytosol)
   Genes: g.3274.peg.1451

2. Malate Dehydrogenase, EC 1.1.1.299, 1.1.1.37
   (S)-malate(2-) + NAD+ ⇌ H+ + NADH + Oxaloacetate  (cytosol)

3. ITP oxaloacetate carboxy lyase adding ITP phosphoenolpyruvate forming, irreversible
   ITP(3-) + Oxaloacetate → CO2 + IDP(3-) + Phosphoenolpyruvate  (cytosol)
   Genes: g.3274.peg.1565

4. phosphoenolpyruvate carboxykinase
   ATP + Oxaloacetate ⇌ ADP + CO2 + Phosphoenolpyruvate  (cytosol)

5. Oxaloacetate synthase, reversible
   Citrate + CoA + H+ ⇌ Acetyl-CoA + H2O + Oxaloacetate  (cytosol)
   Genes: g.3274.peg.1615

6. succinate dehyrdogenase
   FADH2 + Ubiquinone-8 ⇌ FAD + Ubiquinol-8  (cytosol)
   Genes: (g.3274.peg.694 and g.3274.peg.481) or g.3274.peg.95 or g.3274.peg.448

7. 3-Carboxy-1-hydroxypropyl-ThPP:lipoamide
   3-Carboxy-1-hydroxypropyl-ThPP + lipoamide ⇌ S-Succinyldihydrolipoamide + Thiamine diphosphate  (cytosol)
   Genes: g.3274.peg.1621

8. 2-oxoglutarate dehydrogenase
   2-Oxoglutarate + H+ + Thiamine diphosphate → 3-Carboxy-1-hydroxypropyl-ThPP + CO2  (cytosol)
   Genes: g.3274.peg.1621

9. fumarate reductase
   Fumarate + Menaquinol 8 → Menaquinone 8 + Succinate  (cytosol)
   Genes: 762948.3.peg.1837 and 762948.3.peg.1838 and 762948.3.peg.1839 and 762948.3.peg.1840

10. Malate dehydrogenase (menaquinone 8 as acceptor)
   (S)-malate(2-) + Menaquinone 8 → Menaquinol 8 + Oxaloacetate  (cytosol)
   Genes: 762948.3.peg.1185

11. succinate dehydrogenase (irreversible) (menaquinone8)
   Menaquinone 8 + Succinate → Fumarate + Menaquinol 8  (cytosol)
   Genes: 762948.3.peg.1837 and 762948.3.peg.1838 and 762948.3.peg.1839 and 762948.3.peg.1840

12. fumarate reductase, EC 1.3.99.1
   2-Demethylmenaquinol 8 + Fumarate → 2-Demethylmenaquinone 8 + Succinate  (cytosol)
   Genes: 762948.3.peg.1837 and 762948.3.peg.1838 and 762948.3.peg.1839 and 762948.3.peg.1840

13. succinate dehydrogenase, EC 1.3.5.1
   FAD + Succinate ⇌ FADH2 + Fumarate  (cytosol)
   Genes: g.3274.peg.95 or g.3274.peg.448 or (g.3274.peg.481 and g.3274.peg.694 and unknown gene)

14. fumarate reductase
   Fumarate + Ubiquinol-8 → Ubiquinone-8 + Succinate  (cytosol)

15. succinate dehydrogenase (irreversible)
   Ubiquinone-8 + Succinate → Fumarate + Ubiquinol-8  (cytosol)
   Genes: 762948.3.peg.1837 and 762948.3.peg.1838 and 762948.3.peg.1839 and 762948.3.peg.1840

16. Fumarase, EC 4.2.1.2
   Fumarate + H2O ⇌ (S)-malate(2-)  (cytosol)
   Genes: 762948.3.peg.1867

17. (S)-Malate:FAD oxidoreductase, irreversible
   FAD + (S)-malate(2-) → FADH2 + Oxaloacetate  (cytosol)
   Genes: g.3274.peg.1614

18. Malate dehydrogenase (ubiquinone 8 as acceptor)
   (S)-malate(2-) + Ubiquinone-8 → Oxaloacetate + Ubiquinol-8  (cytosol)
   Genes: 762948.3.peg.1185

19. succinyl-CoA synthetase (ADP-forming), EC 6.2.1.5
   ATP + CoA + Succinate ⇌ ADP + phosphate + Succinyl-CoA  (cytosol)
   Genes: 762948.3.peg.162 or 762948.3.peg.163

20. succinyl-CoA:enzyme N6-(dihydrolipoyl)lysine S-succinyltransferase, irreversible
   dihydrolipoamide + Succinyl-CoA → S-Succinyldihydrolipoamide + CoA  (cytosol)
   Genes: g.3274.peg.1621